# Glyoxylate and dicarboxylate metabolism - Moraxella sp. K23
KEGG pathway morx00630
Organism: Moraxella sp. K23 (Prokaryotes > Bacteria > other Gammaproteobacteria > Moraxella)
Genes are placed on KEGG's reference pathway by orthology. The organism may not use every step.
Only part of this genome's gene assignments is listed here.
Class: Metabolism > Carbohydrate metabolism

Glyoxylate cycle (module M00012, complete in this genome):
Step 1: Acetyl-CoA + Oxaloacetate <=> Citrate. Citrate + CoA <=> Acetyl-CoA + H2O + Oxaloacetate (R00351, EC 2.3.3.1, 2.3.3.5). Catalysed by citrate synthase: gltA (MOXK23_18360); 2-methylcitrate synthase: prpC (MOXK23_07400).
Step 2: Citrate <=> cis-Aconitate. Citrate <=> cis-Aconitate + H2O (R01325, EC 4.2.1.3). Catalysed by aconitate hydratase 2 / 2-methylisocitrate dehydratase: acnB (MOXK23_08100).
Step 3: cis-Aconitate <=> Isocitrate. Isocitrate <=> cis-Aconitate + H2O (R01900, EC 4.2.1.3). Catalysed by aconitate hydratase 2 / 2-methylisocitrate dehydratase: acnB.
Step 4: Isocitrate => Glyoxylate. Reaction R00479.
Step 5: Acetyl-CoA + Glyoxylate => (S)-Malate. Reaction R00472 or R00473 then R10612.
Step 6: (S)-Malate <=> Oxaloacetate. Reaction R00342.

Further reactions:
  Acetyl-CoA => Acetoacetyl-CoA. 2 Acetyl-CoA <=> CoA + Acetoacetyl-CoA (R00238, EC 2.3.1.9). Catalysed by acetyl-CoA C-acetyltransferase: MOXK23_03420.
  Hydrogen peroxide => Oxygen. 2 Hydrogen peroxide <=> Oxygen + 2 H2O (R00009, EC 1.11.1.6). Catalysed by catalase: MOXK23_00220.
  Glycine => L-Serine. 5,10-Methylenetetrahydrofolate + Glycine + H2O <=> Tetrahydrofolate + L-Serine (R00945, EC 2.1.2.1). Catalysed by glycine hydroxymethyltransferase: MOXK23_16970.
  Glycine => Ammonia. Glycine + Tetrahydrofolate + NAD+ <=> 5,10-Methylenetetrahydrofolate + Ammonia + CO2 + NADH + H+ (R01221, EC 1.4.1.27). Catalysed by glycine cleavage system P protein (glycine dehydrogenase): gcvP (MOXK23_06070); dihydrolipoyl dehydrogenase: lpdA (MOXK23_18290); glycine cleavage system T protein (aminomethyltransferase): gcvT (MOXK23_06110); glycine cleavage system H protein: gcvH (MOXK23_06090).
  L-Glutamate => L-Glutamine. ATP + L-Glutamate + Ammonia <=> ADP + Orthophosphate + L-Glutamine (R00253, EC 6.3.1.2). Catalysed by glutamine synthetase: glnA (MOXK23_11770).
  Acetate => Acetyl-CoA. ATP + Acetate + CoA <=> AMP + Diphosphate + Acetyl-CoA (R00235, EC 6.2.1.1). Catalysed by acetyl-CoA synthetase: acs (MOXK23_18850).
  N-Formylderivatives => Formate. 10-Formyltetrahydrofolate + H2O <=> Formate + Tetrahydrofolate (R00944, EC 3.5.1.10). Catalysed by formyltetrahydrofolate deformylase: purU (MOXK23_06230).

Modules complete in this genome:
  Glyoxylate cycle (M00012)
  Glycine cleavage system (M00621)
